Cardiolipin Biosynthesis CL(i-14:0/i-17:0/i-12:0/i-12:0) (SMP0063342, PW064301)

Organism: Homo sapiens
Category: Disease

Summary:
Cardiolipin (CL) is an important component of the inner mitochondrial membrane where it constitutes about 20% of the total lipid composition. It is essential for the optimal function of numerous enzymes that are involved in mitochondrial energy metabolism. (Wikipedia) Cardiolipin biosynthesis occurs mainly in the mitochondria, but there also exists an alternative synthesis route for CDP-diacylglycerol that takes place in the endoplasmic reticulum. This second route may supplement this pathway. All membrane-localized enzymes are coloured dark green in the image. First, dihydroxyacetone phosphate (or glycerone phosphate) from glycolysis is used by the cytosolic enzyme glycerol-3-phosphate dehydrogenase [NAD(+)] to synthesize sn-glycerol 3-phosphate. Second, the mitochondrial outer membrane enzyme glycerol-3-phosphate acyltransferase esterifies an acyl-group to the sn-1 position of sn-glycerol 3-phosphate to form 1-acyl-sn-glycerol 3-phosphate (lysophosphatidic acid or LPA). Third, the enzyme 1-acyl-sn-glycerol-3-phosphate acyltransferase converts LPA into phosphatidic acid (PA or 1,2-diacyl-sn-glycerol 3-phosphate) by esterifying an acyl-group to the sn-2 position of the glycerol backbone. PA is then transferred to the inner mitochondrial membrane to continue cardiolipin synthesis. Fourth, magnesium-dependent phosphatidate cytidylyltransferase catalyzes the conversion of PA into CDP-diacylglycerol. Fifth, CDP-diacylglycerol--glycerol-3-phosphate 3-phosphatidyltransferase synthesizes phosphatidylglycerophosphate (PGP). Sixth, phosphatidylglycerophosphatase and protein-tyrosine phosphatase dephosphorylates PGP to form phosphatidylglycerol (PG). Last, cardiolipin synthase catalyzes the synthesis of cardiolipin by transferring a phosphatidyl group from a second CDP-diacylglycerol to PG. It requires a divalent metal cation cofactor. Newly synthesized cardiolipins undergo remodeling, a process carried out by the enzyme tafazzin. A mutated tafazzin gene disrupts this post-synthetic remodeling and causes Barth syndrome (BTHS), an X-linked human disease (PMID: 16973164). BTHS patients seem to lack acyl specificity and consequently, many potential cardiolipin species can exist (PMID: 16226238).

Proteins:
Phosphatidate cytidylyltransferase 2 (CDS2, O95674); Cardiolipin synthase (CRLS1, Q9UJA2); CDP-diacylglycerol--glycerol-3-phosphate 3-phosphatidyltransferase, mitochondrial (PGS1, Q32NB8); Glycerol-3-phosphate acyltransferase 1, mitochondrial (GPAM, Q9HCL2); Glycerol-3-phosphate dehydrogenase [NAD(+)], cytoplasmic (GPD1, P21695); Phosphatidylglycerophosphatase and protein-tyrosine phosphatase 1 (PTPMT1, Q8WUK0); 1-acyl-sn-glycerol-3-phosphate acyltransferase epsilon (AGPAT5, Q9NUQ2)

Metabolites:
CDP-DG(i-12:0/i-12:0); CDP-DG(i-14:0/i-17:0); CL(i-14:0/i-17:0/i-12:0/i-12:0); Coenzyme A; Cytidine monophosphate; Cytidine triphosphate; Dihydroxyacetone phosphate; Glycerol 3-phosphate; Hydrogen Ion; Isoheptadecanoyl-CoA; Isotetradecanoyl-CoA; LPA(i-14:0/0:0); NAD; NADH; PA(i-14:0/i-17:0); PG(i-14:0/i-17:0); PGP(i-14:0/i-17:0); Phosphate; Pyrophosphate; Water

Reactions:
1. NADH + Dihydroxyacetone phosphate + Hydrogen Ion => NAD + Glycerol 3-phosphate; catalyst: Glycerol-3-phosphate dehydrogenase [NAD(+)], cytoplasmic (GPD1)
2. Isotetradecanoyl-CoA + Glycerol 3-phosphate => Coenzyme A + LPA(i-14:0/0:0); catalyst: Glycerol-3-phosphate acyltransferase 1, mitochondrial (GPAM)
3. LPA(i-14:0/0:0) + Isoheptadecanoyl-CoA => Coenzyme A + PA(i-14:0/i-17:0); catalyst: 1-acyl-sn-glycerol-3-phosphate acyltransferase epsilon (AGPAT5)
4. Cytidine triphosphate + PA(i-14:0/i-17:0) => CDP-DG(i-14:0/i-17:0) + Pyrophosphate; catalyst: Phosphatidate cytidylyltransferase 2 (CDS2); EC 2.7.7.41
5. CDP-DG(i-14:0/i-17:0) + Glycerol 3-phosphate => Cytidine monophosphate + PGP(i-14:0/i-17:0); catalyst: CDP-diacylglycerol--glycerol-3-phosphate 3-phosphatidyltransferase, mitochondrial (PGS1); EC 2.7.8.5
6. PGP(i-14:0/i-17:0) + Water => PG(i-14:0/i-17:0) + Phosphate; catalyst: Phosphatidylglycerophosphatase and protein-tyrosine phosphatase 1 (PTPMT1)
7. PG(i-14:0/i-17:0) + CDP-DG(i-12:0/i-12:0) => Cytidine monophosphate + CL(i-14:0/i-17:0/i-12:0/i-12:0); catalyst: Cardiolipin synthase (CRLS1)

Linked pathways:
Glycolysis via Dihydroxyacetone phosphate

References:
PMID 16678169, PMID 21173190, PMID 22409430, PMID 18238778, PMID 16460752, PMID 24549054, PMID 7772607, PMID 14702039, PMID 17974005